One subsystem of Lahtvee2016 - Automatically generated model for S. cerevisiae - temp38_3 (BioModels MODEL1511100030), a genome-scale metabolic model of Saccharomyces cerevisiae: 20 reactions.

1. Inositol phosphosphingolipids phospholipase C, EC 3.1.4.-
   H2O + phosphatidylcholines -> choline phosphate + diglycerides  (cytosol)

2. Inositol phosphosphingolipids phospholipase C, EC 3.1.4.-
   diglycerides + inositol-phosphoryl-D-ceramide -> 1-phosphatidyl-1D-myo-inositols + D-ceramide  (cytosol)

3. Aureobasidin A resistance protein
   1-phosphatidyl-1D-myo-inositols + D-ceramide -> diglycerides + inositol-phosphoryl-D-ceramide  (cytosol)

4. Mannosyl phosphorylinositol ceramide synthase regulatory protein CSG2
   GDP-mannose + inositol-phosphoryl-D-ceramide -> mannose-inositol-P-D-ceramide  (cytosol)

5. Inositolphosphotransferase 1, EC 2.-.-.-
   1-phosphatidyl-1D-myo-inositols + mannose-inositol-P-D-ceramide -> inositol-mannose-P-inositol-P-D-ceramide  (cytosol)

6. Inositol phosphosphingolipids phospholipase C, EC 3.1.4.-
   H2O + inositol-phosphoryl-D-ceramide -> 1D-myo-inositol 3-phosphate + D-ceramide  (cytosol)

7. Aureobasidin A resistance protein
   1-phosphatidyl-1D-myo-inositols + P-ceramide -> diglycerides + inositol-phosphoryl-P-ceramide  (cytosol)

8. Mannosyl phosphorylinositol ceramide synthase regulatory protein CSG2
   GDP-mannose + inositol-phosphoryl-P-ceramide -> mannose-inositol-P-P-ceramide  (cytosol)

9. Inositolphosphotransferase 1, EC 2.-.-.-
   1-phosphatidyl-1D-myo-inositols + mannose-inositol-P-P-ceramide -> inositol-mannose-P-inositol-P-P-ceramide  (cytosol)

10. Inositol phosphosphingolipids phospholipase C, EC 3.1.4.-
   H2O + inositol-phosphoryl-P-ceramide -> 1D-myo-inositol 3-phosphate + P-ceramide  (cytosol)

11. Inositolphosphorylceramide-B C-26 hydroxylase, EC 1.-.-.-
   NADH + O2 + P-ceramide -> NADP(+) + D-ceramide  (cytosol)

12. Serine palmitoyltransferase 1, EC 2.3.1.50
   palmitoyl-CoA + L-serine -> 3-dehydrosphinganine + CoA + CO2  (cytosol)

13. 3-ketodihydrosphingosine reductase TSC10, EC 1.1.1.102
   3-dehydrosphinganine + NADPH -> sphinganine + NADP(+)  (cytosol)

14. Sphingosine N-acyltransferase LAC1, EC 2.3.1.24
   sphinganine + C26-CoA -> CoA + D-ceramide  (cytosol)

15. Sphingoid long chain base kinase 4, EC 2.7.1.91
   ATP + sphinganine -> ADP + sphinganine 1-phosphate  (cytosol)

16. Sphingosine-1-phosphate phosphatase 1, EC 3.1.3.-
   sphinganine 1-phosphate + H2O -> sphinganine + phosphate  (cytosol)

17. Sphingolipid C4-hydroxylase SUR2, EC 1.-.-.-
   sphinganine + NADPH + O2 -> phytosphingosine + NADP(+) + H2O  (cytosol)

18. Sphingosine N-acyltransferase LAC1, EC 2.3.1.24
   phytosphingosine + C26-CoA -> CoA + P-ceramide  (cytosol)

19. Sphingoid long chain base kinase 4, EC 2.7.1.91
   ATP + phytosphingosine -> ADP + phytosphingosine 1-phosphate  (cytosol)

20. Sphingosine-1-phosphate phosphatase 1, EC 3.1.3.-
   phytosphingosine 1-phosphate + H2O -> phytosphingosine + phosphate  (cytosol)

Subsystem: Sphingoglycolipid metabolism